Lactobacillus paracollinoides strain TMW 1.1995 (Tjmoutinho/Lactobacillus): Taurine and hypotaurine metabolism
Organism: Secundilactobacillus paracollinoides
3 reactions and 7 genes.
The model file names no subsystems; reactions are grouped by the subsystem or pathway that their identifiers have in BiGG, VMH, KEGG or MetaCyc, so a group may be only a fragment of its pathway.

1. ATP:acetate phosphotransferase, EC 2.7.2.1, 2.7.2.15
   ATP + Acetate <=> ADP + Acetylphosphate  (cytosol)
   Genes: 240427_._21_._peg_._1560 or 240427_._21_._peg_._1708 or 240427_._21_._peg_._1773 or 240427_._21_._peg_._3075

2. acetyl-CoA:phosphate acetyltransferase, EC 2.3.1.8
   Phosphate + Acetyl-CoA <=> CoA + Acetylphosphate  (cytosol)
   Genes: 240427_._21_._peg_._2248

3. L-arginine:taurine amidinotransferase, EC 2.1.4.1
   L-Arginine + Taurine <=> Ornithine + Taurocyamine  (cytosol)
   Genes: 240427_._21_._peg_._1430 or 240427_._21_._peg_._427

Genes: 240427_._21_._peg_._1560, 240427_._21_._peg_._1708, 240427_._21_._peg_._1773, 240427_._21_._peg_._3075, 240427_._21_._peg_._1430, 240427_._21_._peg_._427, 240427_._21_._peg_._2248